Folate biosynthesis in Ralstonia mannitolilytica
Subsystem of 105219.63 (emmamglass/ProbioticsAndWomensHealth), a genome-scale metabolic model of Ralstonia mannitolilytica. It holds 18 reactions and 20 genes.
The model file names no subsystems; reactions are grouped by the subsystem or pathway that their identifiers have in BiGG, VMH, KEGG or MetaCyc, so a group may be only a fragment of its pathway.
Identifiers like rmn:TK49_16125 are KEGG genes, often of other species, which seem to stand in for this genome's matching genes.

1. Aminodeoxychorismate Synthase, EC 2.6.1.85
   L-Glutamine + Chorismate <-> ADC + L-Glutamate  (cytosol)
   Genes: rmn:TK49_16125 or roa:Pd630_LPD03332

2. 7,8-dihydrofolate synthetase, EC 6.3.2.12, 6.3.2.17
   Dihydropteroate + ATP + L-Glutamate -> ADP + Phosphate + H+ + Dihydrofolate  (cytosol)
   Genes: rmn:TK49_13535

3. Aminodeoxychorismate Lyase, EC 4.1.3.38
   ADC -> ABEE + Pyruvate + H+  (cytosol)
   Genes: rmn:TK49_16125

4. (2-amino-4-hydroxy-7,8-dihydropteridin-6-yl)methyl-diphosphate:4-aminobenzoate 2-amino-4-hydroxydihydropteridine-6-methenyltransferase, EC 2.5.1.15
   ABEE + 2-Amino-4-hydroxy-6-hydroxymethyl-7-8-dihydropteridinediphosphate -> PPi + Dihydropteroate  (cytosol)
   Genes: rmn:TK49_13135

5. 2-Amino-4-hydroxy-6-hydroxymethyl-7,8-dihydropteridine:4-, EC 2.5.1.15
   ABEE + 6-hydroxymethyl dihydropterin <-> H2O + Dihydropteroate  (cytosol)
   Genes: rmn:TK49_13135

6. 7-carboxy-7-carbaguanine:ammonia ligase (ADP-forming), EC 6.3.4.20
   2-amino-4-oxo-4,7-dihydro-3H-pyrrolo[2,3-d]pyrimidine-5-carboxylate + ATP + NH3 -> 7-Cyano-7-deazaguanine + H2O + ADP + Phosphate + H+  (cytosol)
   Genes: rmn:TK49_08370

7. Gtp 8,9-Hydrolase, EC 3.5.4.16
   H2O + GTP -> Formamidopyrimidine nucleoside triphosphate + H+  (cytosol)
   Genes: rmn:TK49_19465 or rmn:TK49_14550 or ruk:A4V00_00365

8. Formamidopyrimidine Nucleoside Triphosphate Amidohydrolase, EC 3.5.4.16
   H2O + Formamidopyrimidine nucleoside triphosphate <-> 2,5-Diaminopyrimidine nucleoside triphosphate + Formate + H+  (cytosol)
   Genes: rmn:TK49_19465 or rmn:TK49_14550 or ruk:A4V00_00365

9. 2,5-Diaminopyrimidine Nucleoside Triphosphate Mutase, EC 3.5.4.16
   2,5-Diaminopyrimidine nucleoside triphosphate <-> 2,5-Diamino-6-(5'-triphosphoryl-3',4'-trihydroxy-2'-oxopentyl)- amino-4-oxopyrimidine  (cytosol)
   Genes: rmn:TK49_19465 or rmn:TK49_14550 or ruk:A4V00_00365

10. 2-Amino-4-Hydroxy-6-(Erythro-1,2,3-Trihydroxypropyl) Dihydropteridine Triphosphate Hydrolase, EC 3.5.4.16
   2,5-Diamino-6-(5'-triphosphoryl-3',4'-trihydroxy-2'-oxopentyl)- amino-4-oxopyrimidine -> H2O + 7,8-Dihydroneopterin 3'-triphosphate  (cytosol)
   Genes: rmn:TK49_19465 or rmn:TK49_14550 or ruk:A4V00_00365

11. Dihydroneopterin triphosphate pyrophosphatase, EC 3.6.1.-, 3.6.1.67
   7,8-Dihydroneopterin 3'-triphosphate + H2O -> Dihydroneopterin phosphate + PPi + H+  (cytosol)
   Genes: rmn:TK49_05410

12. 2-Amino-4-Hydroxy-6-(Erythro-1,2,3-Trihydroxypropyl) Dihydropteridine Triphosphate Phosphohydrolase (Alkaline Optimum), EC 3.1.3.1
   3 H2O + 7,8-Dihydroneopterin 3'-triphosphate -> Dihydroneopterin + 3 Phosphate + 2 H+  (cytosol)
   Genes: rmn:TK49_03045 or rmn:TK49_08905 or llm:llmg_1854 or rpi:Rpic_4856 or rmn:TK49_03050

13. Dihydroneopterin Aldolase, EC 4.1.2.25
   Dihydroneopterin <-> Glycolaldehyde + 6-hydroxymethyl dihydropterin  (cytosol)
   Genes: rmn:TK49_03855

14. 2-amino-4-hydroxy-6-hydroxymethyldihydropteridine diphosphokinase, EC 2.7.6.3
   ATP + 6-hydroxymethyl dihydropterin <-> 2-Amino-4-hydroxy-6-hydroxymethyl-7-8-dihydropteridinediphosphate + AMP + 2 H+  (cytosol)
   Genes: rmn:TK49_16100

15. 2-Amino-4-Hydroxy-6-(Erythro-1,2,3-Trihydroxypropyl) Dihydropteridine Triphosphate Lyase, EC 4.2.3.12
   7,8-Dihydroneopterin 3'-triphosphate <-> Triphosphate + 6-Pyruvoyltetrahydropterin  (cytosol)
   Genes: rpf:Rpic12D_1395

16. 7,8-Dihydroneopterin 3'-Triphosphate Acetaldehyde-Lyase (6-Carboxy-5,6,7,8-Tetrahydropterin And Triphosphate-Forming), EC 4.1.2.50
   H2O + 7,8-Dihydroneopterin 3'-triphosphate <-> 2-amino-4-oxo-3,4,5,6,7,8-hexahydropteridine-6-carboxylate + H+ + Acetaldehyde + Triphosphate  (cytosol)
   Genes: rpf:Rpic12D_1395

17. 6-Lactoyl-5,6,7,8-tetrahydropterin:NADP+ 2'-oxidoreductase, EC 1.1.1.153, 1.1.1.220
   6-Lactoyl-5,6,7,8-tetrahydropterin + NADP <-> 6-Pyruvoyltetrahydropterin + NADPH + H+  (cytosol)
   Genes: samy:DB32_006871

18. Molybdenum Cofactor Biosynthesis Protein 1, EC 4.1.99.18
   H2O + GTP -> 8-amino-2,12,12-trihydroxy-4,4a,5a,6,9,10,11,11a,12,12a-decahydro-[1,3,2]dioxaphosphinino[4',5':5,6]pyrano[3,2-g]pteridine 2-oxide + PPi + H+  (cytosol)
   Genes: tpe:Tpen_0597 or rmn:TK49_09425

Genes: rmn:TK49_05410, rmn:TK49_16125, roa:Pd630_LPD03332, rmn:TK49_08370, rmn:TK49_03045, rmn:TK49_08905, llm:llmg_1854, rpi:Rpic_4856, rmn:TK49_03050, rmn:TK49_19465, rmn:TK49_14550, ruk:A4V00_00365, samy:DB32_006871, rmn:TK49_03855, tpe:Tpen_0597, rmn:TK49_09425, rpf:Rpic12D_1395, rmn:TK49_13535, rmn:TK49_16100, rmn:TK49_13135